A KEGG organism pathway
Organism: Alteromonas stellipolaris LMG 21861 (Prokaryotes > Bacteria > other Gammaproteobacteria > Alteromonas)
Projected from a reference pathway through KEGG orthologs, so not all of it need apply to this organism.

Genes:
AVL57_17755: phospholipase [K01115; EC 3.1.4.4]

The pathway described above: Endocytosis - Alteromonas stellipolaris LMG 21861
KEGG pathway asq04144
Class: Cellular Processes > Transport and catabolism

Endocytosis is a mechanism for cells to remove ligands, nutrients, and plasma membrane (PM) proteins, and lipids from the cell surface, bringing them into the cell interior. Transmembrane proteins entering through clathrin-dependent endocytosis (CDE) have sequences in their cytoplasmic domains that bind to the APs (adaptor-related protein complexes) and enable their rapid removal from the PM. In addition to APs and clathrin, there are numerous accessory proteins including dynamin. Depending on the various proteins that enter the endosome membrane, these cargoes are sorted to distinct destinations. Some cargoes, such as nutrient receptors, are recycled back to the PM. Ubiquitylated membrane proteins, such as activated growth-factor receptors, are sorted into intraluminal vesicles and eventually end up in the lysosome lumen via multivesicular endosomes (MVEs). There are distinct mechanisms of clathrin-independent endocytosis (CIE) depending upon the cargo and the cell type.
